One subsystem of Pseudomonas aeruginosa PA14 (Biobuilder-ai/coculture_Bmeg_Paer), a genome-scale metabolic model of Pseudomonas aeruginosa UCBPP-PA14: 22 reactions and 18 genes.
The model file names no subsystems; reactions are grouped by the subsystem or pathway that their identifiers have in BiGG, VMH, KEGG or MetaCyc, so a group may be only a fragment of its pathway.

- Pseudomonas aeruginosa Lipid A precursor + 2 Dodecanoyl-ACP (n-C12:0ACP) <-> 2 Acyl carrier protein + 2,3,2'3'-Tetrakis(beta-hydroxymyristoyl)-D-glucosaminyl-1,6-beta-D-glucosamine 1,4'-bisphosphate in the cytosol. Pseudomonas lipid A reaction 2 (EC 2.3.1.241), encoded by PA14_00120 or PA14_22050.
- 2,3,2'3'-Tetrakis(beta-hydroxymyristoyl)-D-glucosaminyl-1,6-beta-D-glucosamine 1,4'-bisphosphate + CMP-3-deoxy-D-manno-octulosonate <-> Pseudomonas aeruginosa KDO-lipidA + H+ + CMP in the cytosol. 3-deoxy-D-manno-octulosonic acid transferase (EC 2.4.99.13, 2.4.99.14, 2.4.99.15, 2.4.99.12), encoded by PA14_65960.
- Pseudomonas aeruginosa KDO-lipidA + CMP-3-deoxy-D-manno-octulosonate <-> H+ + CMP + Pseudomonas aeruginosa KDO2-lipidA in the cytosol. 3-deoxy-D-manno-octulosonic acid transferase (EC 2.4.99.13, 2.4.99.14, 2.4.99.15, 2.4.99.12), encoded by PA14_65960.
- Pseudomonas aeruginosa KDO2-lipidA + ADP-L-glycero-D-manno-heptose + 2 H+ -> PA core1 - lipidA + ADP in the cytosol. rPY00222, encoded by PA14_66240.
- PA core1 - lipidA + ADP-L-glycero-D-manno-heptose + 2 H+ -> PA core2 - lipidA + ADP in the cytosol. rPY00221, encoded by PA14_66250.
- UDPgalactose + PA core2 - lipidA -> PA core3 - lipidA + UDP in the cytosol. alpha 1,3-glucosyltransferase (EC 2.4.1.-), encoded by PA14_66230.
- 3 UDPglucose + PA core3 - lipidA -> PA core4 - lipidA + 3 UDP in the cytosol. alpha 1,3-glucosyltransferase (EC 2.4.1.-), encoded by PA14_66230.
- 2 DTDP-L-rhamnose + PA core4 - lipidA -> PA core5 - lipidA + 2 DTDP in the cytosol. L-rhamnotransferase, no gene assigned.
- UDPglucose + PA core5 - lipidA -> PA core6 - lipidA + UDP in the cytosol. b-D-glucosyltransferase (EC 2.4.1.-), encoded by PA14_66230.
- 3 ATP + PA core6 - lipidA -> PA core7 - lipidA + 3 H+ + 3 ADP in the cytosol. Pseudomonas aeruginosa LPS lumped 2,4,and 6 heptokinases (EC 2.7.1.-), encoded by PA14_66220 and PA14_66210.
- L-Alanine + Carbamoyl phosphate + PA core7 - lipidA -> Pseudomonas aeruginosa LPS core + KDO2-lipidA + H2O + Phosphate in the cytosol. Pseudomonas aeruginosa LPS lumped L-ala and CONH2 addition reaction, no gene assigned.
- Pseudomonas aeruginosa LPS core + KDO2-lipidA + rha4glcnacppund -> Pseudomonas aeruginosa A-band lipopolysaccharide + Undecaprenyl diphosphate in the cytosol. Pseudomonas aeruginosa LPS A-band synthesis, no gene assigned.
- Pseudomonas aeruginosa LPS core + KDO2-lipidA + Man(2NAc3N)(3,-CH3C=NH)A-(beta1,4)-Man(2NAc3NAc)A-(beta1,3)-Fuc2NAc-PP-Undecaprenyl + 2 H+ <-> Pseudomonas aeruginosa B-band lipopolysaccharide + Undecaprenyl diphosphate in the cytosol. Pseudomonas aeruginosa LPS B band synthesis, encoded by PA14_23390 and PA14_23360.
- GDP-D-rhamnose + Undecaprenyl diphospho N-acetyl-glucosamine + 2 H+ -> rha1glcnacppund + UMP in the cytosol. Rha-(a1,3)-GlcNac-pyrophosphorylundecaprenol synthesis (EC 2.4.1.-), encoded by PA14_71910.
- 2 GDP-D-rhamnose + rha1glcnacppund -> rha3glcnacppund + 2 GMP in the cytosol. Rha-(a1,3)-Rha-(a1,3)-Rha-(a1,3)-GlcNac-pyrophosphorylundecaprenol synthesis (EC 2.4.1.-), encoded by PA14_71920.
- GDP-D-rhamnose + rha3glcnacppund -> rha4glcnacppund + GMP in the cytosol. A-band O-antigen synthesis (EC 2.4.1.-), encoded by PA14_71930.
- Man(2NAc3NAc)A-(beta1,3)-Fuc2NAc-PP-Undecaprenyl + UDP-N-acetyl-D-manosamine (2NAc3NAc) acid <-> Man(2NAc3N)(3,-CH3C=NH)A-(beta1,4)-Man(2NAc3NAc)A-(beta1,3)-Fuc2NAc-PP-Undecaprenyl + UMP in the cytosol. Man(2NAc3N)(3,-CH3C=NH)A-(beta1,4)-Man(2NAc3NAc)A-(beta1,3)-Fuc2NAc-PP-undecap synthesis, encoded by PA14_23440.
- Fuc2NAc-PP-Undecaprenyl + UDP-N-acetyl-D-mannosamine (2NAc(CH3C=NH)) acid <-> UMP + Man(2NAc3NAc)A-(beta1,3)-Fuc2NAc-PP-Undecaprenyl in the cytosol. Man(2NAc3NAc)A-(beta1,3)-Fuc2NAc-PP-undecap synthesis, encoded by PA14_23410.
- UDP-N-acetyl fucosamine + Undecaprenyl phosphate <-> UMP + Fuc2NAc-PP-Undecaprenyl in the cytosol. Fuc2NAc-PP-undecap synthesis (EC 2.4.1.-), encoded by PA14_23460.
- Ammonium + UDP-N-acetyl-D-mannosamine <-> H+ + UDP-N-acetyl-D-mannosamine-3-N in the cytosol. UDP-N-acetyl-mannosamine aminase, encoded by unassigned.
- UDP-N-acetyl-D-mannosamine-3-N <-> H+ + UDP-N-acetyl-D-mannosamine (2NAc3N) acid in the cytosol. UDP-N-acetyl-mannosamine-3-N dehydrogenase (EC 1.1.1.336), encoded by PA14_23380.
- UDP-N-acetyl-D-mannosamine (2NAc3N) acid -> UDP-N-acetyl-D-mannosamine (2NAc(CH3C=NH)) acid in the cytosol. UDP-N-acetyl-mannosamine (2NAc3N) acid (CH3C=NH) addase, no gene assigned.

Genes: PA14_71920, PA14_23380, PA14_00120, PA14_22050, PA14_23440, PA14_71910, PA14_71930, PA14_23410, PA14_66250, PA14_66240, PA14_66230, PA14_66220, PA14_66210, PA14_23390, PA14_23360, PA14_65960, unassigned, PA14_23460

Subsystem: Lipopolysaccharide biosynthesis